EMBL GEMs Bradyrhizobium diazoefficiens USDA 110: Glycine, serine, alanine, and threonine metabolism
Organism: Bradyrhizobium diazoefficiens USDA 110
3 reactions and 3 genes.
The model file names no subsystems; reactions are grouped by the subsystem or pathway that their identifiers have in BiGG, VMH, KEGG or MetaCyc, so a group may be only a fragment of its pathway.

1. HSDx, EC 1.1.1.3
   L-Homoserine + Nicotinamide adenine dinucleotide <-> L-Aspartate 4-semialdehyde + H+ + Nicotinamide adenine dinucleotide - reduced  (cytosol)
   Genes: NP_771002.1

2. L-allo-Threonine Aldolase (THRA2i), EC 4.1.2.5
   L-Allo-threonine -> Acetaldehyde + Glycine  (cytosol)
   Genes: NP_770656.1 or NP_771673.1

3. Threonine aldolase (THRAi), EC 4.1.2.5
   L-Threonine -> Acetaldehyde + Glycine  (cytosol)
   Genes: NP_770656.1 or NP_771673.1

Genes: NP_771002.1, NP_770656.1, NP_771673.1